Pathway: Biosynthesis of amino acids - Eubacterium siraeum 70/3
KEGG pathway esu01230
Organism: Eubacterium siraeum 70/3 (Prokaryotes > Bacteria > Clostridia > unclassified Oscillospiraceae)
Genes are placed on KEGG's reference pathway by orthology. The organism may not use every step.
Class: Pathway map

[Valine/isoleucine biosynthesis, pyruvate => valine / 2-oxobutanoate => isoleucine (module M00019, complete in this genome)]
1) Pyruvate => (S)-2-Acetolactate. (S)-2-Acetolactate + CO2 <=> 2 Pyruvate (R00226, EC 2.2.1.6). Catalysed by acetolactate synthase I/II/III large subunit: EUS_00530, EUS_04110; acetolactate synthase I/III small subunit: EUS_00540, EUS_04100.
2) (S)-2-Acetolactate <=> 3-Hydroxy-3-methyl-2-oxobutanoic acid (R05071, EC 1.1.1.86). Catalysed by ketol-acid reductoisomerase: EUS_04090.
3) 3-Hydroxy-3-methyl-2-oxobutanoic acid => (R)-2,3-Dihydroxy-3-methylbutanoate. (R)-2,3-Dihydroxy-3-methylbutanoate + NADP+ <=> 3-Hydroxy-3-methyl-2-oxobutanoic acid + NADPH + H+ (R04440, EC 1.1.1.86). Catalysed by ketol-acid reductoisomerase: EUS_04090.
Alternative to steps 2-3: (S)-2-Acetolactate => (R)-2,3-Dihydroxy-3-methylbutanoate. (R)-2,3-Dihydroxy-3-methylbutanoate + NADP+ <=> (S)-2-Acetolactate + NADPH + H+ (R04439, EC 1.1.1.86). Catalysed by ketol-acid reductoisomerase: EUS_04090.
4) (R)-2,3-Dihydroxy-3-methylbutanoate => 3-Methyl-2-oxobutanoic acid. (R)-2,3-Dihydroxy-3-methylbutanoate <=> 3-Methyl-2-oxobutanoic acid + H2O (R04441, EC 4.2.1.9). Catalysed by dihydroxy-acid dehydratase: EUS_13720.
5) 3-Methyl-2-oxobutanoic acid <=> L-Valine. L-Valine + 2-Oxoglutarate <=> 3-Methyl-2-oxobutanoic acid + L-Glutamate (R01214, EC 2.6.1.42). Catalysed by branched-chain amino acid aminotransferase: EUS_00930.
6) New starting compound: 2-Oxobutanoate => (S)-2-Aceto-2-hydroxybutanoate. Pyruvate + 2-Oxobutanoate <=> (S)-2-Aceto-2-hydroxybutanoate + CO2 (R08648, EC 2.2.1.6). Catalysed by acetolactate synthase I/II/III large subunit: EUS_00530, EUS_04110; acetolactate synthase I/III small subunit: EUS_00540, EUS_04100.
7) (S)-2-Aceto-2-hydroxybutanoate <=> (R)-3-Hydroxy-3-methyl-2-oxopentanoate (R05069, EC 1.1.1.86). Catalysed by ketol-acid reductoisomerase: EUS_04090.
8) (R)-3-Hydroxy-3-methyl-2-oxopentanoate => (R)-2,3-Dihydroxy-3-methylpentanoate. (R)-2,3-Dihydroxy-3-methylpentanoate + NADP+ <=> (R)-3-Hydroxy-3-methyl-2-oxopentanoate + NADPH + H+ (R05068, EC 1.1.1.86). Catalysed by ketol-acid reductoisomerase: EUS_04090.
9) (R)-2,3-Dihydroxy-3-methylpentanoate => (S)-3-Methyl-2-oxopentanoic acid. (R)-2,3-Dihydroxy-3-methylpentanoate <=> (S)-3-Methyl-2-oxopentanoic acid + H2O (R05070, EC 4.2.1.9). Catalysed by dihydroxy-acid dehydratase: EUS_13720.
10) (S)-3-Methyl-2-oxopentanoic acid <=> L-Isoleucine. L-Isoleucine + 2-Oxoglutarate <=> (S)-3-Methyl-2-oxopentanoic acid + L-Glutamate (R02199, EC 2.6.1.42). Catalysed by branched-chain amino acid aminotransferase: EUS_00930.

[Ornithine biosynthesis, glutamate => ornithine (module M00028, complete in this genome)]
1) L-Glutamate => N-Acetyl-L-glutamate. Acetyl-CoA + L-Glutamate <=> CoA + N-Acetyl-L-glutamate (R00259, EC 2.3.1.1). Catalysed by glutamate N-acetyltransferase / amino-acid N-acetyltransferase: EUS_16090.
2) N-Acetyl-L-glutamate => N-Acetyl-L-glutamate 5-phosphate. ATP + N-Acetyl-L-glutamate <=> ADP + N-Acetyl-L-glutamate 5-phosphate (R02649, EC 2.7.2.8). Catalysed by acetylglutamate kinase: EUS_16080.
3) N-Acetyl-L-glutamate 5-phosphate => N-Acetyl-L-glutamate 5-semialdehyde. N-Acetyl-L-glutamate 5-semialdehyde + Orthophosphate + NADP+ <=> N-Acetyl-L-glutamate 5-phosphate + NADPH + H+ (R03443, EC 1.2.1.38). Catalysed by N-acetyl-gamma-glutamyl-phosphate reductase: EUS_16100.
4) N-Acetyl-L-glutamate 5-semialdehyde => N-Acetylornithine. N-Acetylornithine + 2-Oxoglutarate <=> N-Acetyl-L-glutamate 5-semialdehyde + L-Glutamate (R02283, EC 2.6.1.11). Catalysed by acetylornithine/N-succinyldiaminopimelate aminotransferase: EUS_16070.
5) N-Acetylornithine => L-Ornithine. N-Acetylornithine + L-Glutamate <=> L-Ornithine + N-Acetyl-L-glutamate (R02282, EC 2.3.1.35). Catalysed by glutamate N-acetyltransferase / amino-acid N-acetyltransferase: EUS_16090.

[Pentose phosphate pathway, non-oxidative phase, fructose-6P => ribose-5P (module M00007, complete in this genome)]
1) D-Fructose 6-phosphate + D-Glyceraldehyde 3-phosphate <=> D-Erythrose 4-phosphate + D-Xylulose 5-phosphate (R01067, EC 2.2.1.1). Catalysed by transketolase: EUS_00990, EUS_01000, EUS_20030, EUS_20040.
2) D-Erythrose 4-phosphate + D-Fructose 6-phosphate <=> Sedoheptulose 7-phosphate + D-Glyceraldehyde 3-phosphate. Sedoheptulose 7-phosphate + D-Glyceraldehyde 3-phosphate <=> D-Erythrose 4-phosphate + D-Fructose 6-phosphate (R08575, EC 2.2.1.2). Catalysed by transaldolase: EUS_01020, EUS_13900.
3) Sedoheptulose 7-phosphate + D-Glyceraldehyde 3-phosphate <=> D-Ribose 5-phosphate + D-Xylulose 5-phosphate (R01641, EC 2.2.1.1). Catalysed by transketolase: EUS_00990, EUS_01000, EUS_20030, EUS_20040.
4) D-Xylulose 5-phosphate <=> D-Ribulose 5-phosphate. D-Ribulose 5-phosphate <=> D-Xylulose 5-phosphate (R01529, EC 5.1.3.1). Catalysed by ribulose-phosphate 3-epimerase: EUS_26670.
5) D-Ribulose 5-phosphate <=> D-Ribose 5-phosphate. D-Ribose 5-phosphate <=> D-Ribulose 5-phosphate (R01056, EC 5.3.1.6). Catalysed by ribose 5-phosphate isomerase B: EUS_00390.

[Citrate cycle, first carbon oxidation, oxaloacetate => 2-oxoglutarate (module M00010, complete in this genome)]
1) Oxaloacetate + Acetyl-CoA => Citrate. Citrate + CoA <=> Acetyl-CoA + H2O + Oxaloacetate (R00351, EC 2.3.3.1, 2.3.3.5). Catalysed by citrate synthase: EUS_25130.
2) Citrate => Isocitrate. Citrate <=> cis-Aconitate + H2O (R01325, EC 4.2.1.3). Catalysed by aconitate hydratase: EUS_15420. Then: Isocitrate <=> cis-Aconitate + H2O (R01900, EC 4.2.1.3). Catalysed by aconitate hydratase: EUS_15420. Alternatively: Citrate <=> Isocitrate (R01324, EC 4.2.1.3). Catalysed by aconitate hydratase: EUS_15420.
3) Isocitrate => 2-Oxoglutarate. Isocitrate + NADP+ <=> Oxalosuccinate + NADPH + H+ (R01899, EC 1.1.1.42). Catalysed by isocitrate dehydrogenase: EUS_15430. Then: Oxalosuccinate <=> 2-Oxoglutarate + CO2 (R00268, EC 1.1.1.42). Catalysed by isocitrate dehydrogenase: EUS_15430. Alternatively: Isocitrate + NADP+ <=> 2-Oxoglutarate + CO2 + NADPH + H+ (R00267, EC 1.1.1.42). Catalysed by isocitrate dehydrogenase: EUS_15430.

[Proline biosynthesis, glutamate => proline (module M00015, complete in this genome)]
1) L-Glutamate => L-Glutamyl 5-phosphate. ATP + L-Glutamate <=> ADP + L-Glutamyl 5-phosphate (R00239, EC 2.7.2.11). Catalysed by glutamate 5-kinase: EUS_01560.
2) L-Glutamyl 5-phosphate => L-Glutamate 5-semialdehyde. L-Glutamate 5-semialdehyde + Orthophosphate + NADP+ <=> L-Glutamyl 5-phosphate + NADPH + H+ (R03313, EC 1.2.1.41). Catalysed by glutamate-5-semialdehyde dehydrogenase: EUS_01570.
3) L-Glutamate 5-semialdehyde => (S)-1-Pyrroline-5-carboxylate. L-Glutamate 5-semialdehyde <=> (S)-1-Pyrroline-5-carboxylate + H2O (R03314). Non-enzymatic.
4) (S)-1-Pyrroline-5-carboxylate => L-Proline. L-Proline + NADP+ <=> (S)-1-Pyrroline-5-carboxylate + NADPH + H+ (R01251, EC 1.5.1.2). Catalysed by pyrroline-5-carboxylate reductase: EUS_19150.

[Arginine biosynthesis, ornithine => arginine (module M00844, complete in this genome)]
1) Carbamoyl phosphate + L-Ornithine => L-Citrulline. Carbamoyl phosphate + L-Ornithine <=> Orthophosphate + L-Citrulline (R01398, EC 2.1.3.3). Catalysed by ornithine carbamoyltransferase: EUS_16060.
2) L-Citrulline + L-Aspartate => N-(L-Arginino)succinate. ATP + L-Citrulline + L-Aspartate <=> AMP + Diphosphate + N-(L-Arginino)succinate (R01954, EC 6.3.4.5). Catalysed by argininosuccinate synthase: EUS_16130.
3) N-(L-Arginino)succinate => L-Arginine + Fumarate. N-(L-Arginino)succinate <=> Fumarate + L-Arginine (R01086, EC 4.3.2.1). Catalysed by argininosuccinate lyase: EUS_16120.

[Cysteine biosynthesis, serine => cysteine (module M00021, complete in this genome)]
1) L-Serine => O-Acetyl-L-serine. L-Serine + Acetyl-CoA <=> O-Acetyl-L-serine + CoA (R00586, EC 2.3.1.30). Catalysed by serine O-acetyltransferase: EUS_01740.
2) O-Acetyl-L-serine + Hydrogen sulfide => L-Cysteine. O-Acetyl-L-serine + Hydrogen sulfide <=> L-Cysteine + Acetate (R00897, EC 2.5.1.47). Catalysed by cysteine synthase: EUS_26760.

[Lysine biosynthesis, succinyl-DAP pathway, aspartate => lysine (module M00016, partly present)]
1) L-Aspartate => 4-Phospho-L-aspartate. ATP + L-Aspartate <=> ADP + 4-Phospho-L-aspartate (R00480, EC 2.7.2.4). Catalysed by aspartate kinase: EUS_22560.
2) 4-Phospho-L-aspartate => L-Aspartate 4-semialdehyde. L-Aspartate 4-semialdehyde + Orthophosphate + NADP+ <=> 4-Phospho-L-aspartate + NADPH + H+ (R02291, EC 1.2.1.11). Catalysed by aspartate-semialdehyde dehydrogenase: EUS_09570.
3) L-Aspartate 4-semialdehyde => (2S,4S)-4-Hydroxy-2,3,4,5-tetrahydrodipicolinate. L-Aspartate 4-semialdehyde + Pyruvate <=> (2S,4S)-4-Hydroxy-2,3,4,5-tetrahydrodipicolinate + H2O (R10147, EC 4.3.3.7). Catalysed by 4-hydroxy-tetrahydrodipicolinate synthase: EUS_09560.
4) (2S,4S)-4-Hydroxy-2,3,4,5-tetrahydrodipicolinate => 2,3,4,5-Tetrahydrodipicolinate. 2,3,4,5-Tetrahydrodipicolinate + NAD+ + H2O <=> (2S,4S)-4-Hydroxy-2,3,4,5-tetrahydrodipicolinate + NADH + H+ (R04198, EC 1.17.1.8). Catalysed by 4-hydroxy-tetrahydrodipicolinate reductase: EUS_09550. Alternatively: 2,3,4,5-Tetrahydrodipicolinate + NADP+ + H2O <=> (2S,4S)-4-Hydroxy-2,3,4,5-tetrahydrodipicolinate + NADPH + H+ (R04199, EC 1.17.1.8). Catalysed by 4-hydroxy-tetrahydrodipicolinate reductase: EUS_09550.
5) 2,3,4,5-Tetrahydrodipicolinate => N-Succinyl-2-L-amino-6-oxoheptanedioate. Reaction R04365. No gene is listed for this step.
6) N-Succinyl-2-L-amino-6-oxoheptanedioate => N-Succinyl-LL-2,6-diaminoheptanedioate. N-Succinyl-LL-2,6-diaminoheptanedioate + 2-Oxoglutarate <=> N-Succinyl-2-L-amino-6-oxoheptanedioate + L-Glutamate (R04475, EC 2.6.1.17). Catalysed by acetylornithine/N-succinyldiaminopimelate aminotransferase: EUS_16070.
7) N-Succinyl-LL-2,6-diaminoheptanedioate => LL-2,6-Diaminoheptanedioate. N-Succinyl-LL-2,6-diaminoheptanedioate + H2O <=> Succinate + LL-2,6-Diaminoheptanedioate (R02734, EC 3.5.1.18). Catalysed by succinyl-diaminopimelate desuccinylase: EUS_13960.
8) LL-2,6-Diaminoheptanedioate => meso-2,6-Diaminoheptanedioate. Reaction R02735. No gene is listed for this step.
9) meso-2,6-Diaminoheptanedioate => L-Lysine. meso-2,6-Diaminoheptanedioate <=> L-Lysine + CO2 (R00451, EC 4.1.1.20). Catalysed by diaminopimelate decarboxylase: EUS_16800.

[Histidine biosynthesis, PRPP => histidine (module M00026, partly present)]
1) 5-Phospho-alpha-D-ribose 1-diphosphate => 1-(5-Phospho-D-ribosyl)-ATP. 1-(5-Phospho-D-ribosyl)-ATP + Diphosphate <=> ATP + 5-Phospho-alpha-D-ribose 1-diphosphate (R01071, EC 2.4.2.17). Catalysed by ATP phosphoribosyltransferase: EUS_07960; ATP phosphoribosyltransferase regulatory subunit: EUS_07950.
2) 1-(5-Phospho-D-ribosyl)-ATP => Phosphoribosyl-AMP. Reaction R04035. No gene is listed for this step.
3) Phosphoribosyl-AMP => 5-(5-Phospho-D-ribosylaminoformimino)-1-(5-phosphoribosyl)-imidazole-4-carboxamide. Phosphoribosyl-AMP + H2O <=> 5-(5-Phospho-D-ribosylaminoformimino)-1-(5-phosphoribosyl)-imidazole-4-carboxamide (R04037, EC 3.5.4.19). Catalysed by phosphoribosyl-AMP cyclohydrolase: EUS_08040.
4) 5-(5-Phospho-D-ribosylaminoformimino)-1-(5-phosphoribosyl)-imidazole-4-carboxamide <=> N-(5'-Phospho-D-1'-ribulosylformimino)-5-amino-1-(5''-phospho-D-ribosyl)-4-imidazolecarboxamide (R04640, EC 5.3.1.16). Catalysed by phosphoribosylformimino-5-aminoimidazole carboxamide ribotide isomerase: EUS_08020.
5) N-(5'-Phospho-D-1'-ribulosylformimino)-5-amino-1-(5''-phospho-D-ribosyl)-4-imidazolecarboxamide => D-erythro-1-(Imidazol-4-yl)glycerol 3-phosphate. N-(5'-Phospho-D-1'-ribulosylformimino)-5-amino-1-(5''-phospho-D-ribosyl)-4-imidazolecarboxamide + L-Glutamine <=> D-erythro-1-(Imidazol-4-yl)glycerol 3-phosphate + 1-(5'-Phosphoribosyl)-5-amino-4-imidazolecarboxamide + L-Glutamate (R04558, EC 4.3.2.10). Catalysed by imidazole glycerol-phosphate synthase subunit HisF: EUS_08030; imidazole glycerol-phosphate synthase subunit HisH: EUS_08000.
6) D-erythro-1-(Imidazol-4-yl)glycerol 3-phosphate => 3-(Imidazol-4-yl)-2-oxopropyl phosphate. D-erythro-1-(Imidazol-4-yl)glycerol 3-phosphate <=> 3-(Imidazol-4-yl)-2-oxopropyl phosphate + H2O (R03457, EC 4.2.1.19). Catalysed by imidazoleglycerol-phosphate dehydratase: EUS_07990.
7) 3-(Imidazol-4-yl)-2-oxopropyl phosphate => L-Histidinol phosphate. L-Histidinol phosphate + 2-Oxoglutarate <=> 3-(Imidazol-4-yl)-2-oxopropyl phosphate + L-Glutamate (R03243, EC 2.6.1.9). Catalysed by histidinol-phosphate aminotransferase: EUS_07980.
8) L-Histidinol phosphate => L-Histidinol. L-Histidinol phosphate + H2O <=> L-Histidinol + Orthophosphate (R03013, EC 3.1.3.15). Catalysed by histidinol-phosphatase (PHP family): EUS_15450.
9) L-Histidinol => L-Histidinal. L-Histidinol + NAD+ <=> L-Histidinal + NADH + H+ (R03012, EC 1.1.1.23). Catalysed by histidinol dehydrogenase: EUS_07970.
10) L-Histidinal => L-Histidine. L-Histidinal + H2O + NAD+ <=> L-Histidine + NADH + H+ (R01163, EC 1.1.1.23). Catalysed by histidinol dehydrogenase: EUS_07970.

[Shikimate pathway, phosphoenolpyruvate + erythrose-4P => chorismate (module M00022, partly present)]
1) Phosphoenolpyruvate + D-Erythrose 4-phosphate => 2-Dehydro-3-deoxy-D-arabino-heptonate 7-phosphate. Phosphoenolpyruvate + D-Erythrose 4-phosphate + H2O <=> 2-Dehydro-3-deoxy-D-arabino-heptonate 7-phosphate + Orthophosphate (R01826, EC 2.5.1.54). Catalysed by 3-deoxy-7-phosphoheptulonate synthase: EUS_23930, EUS_25960.
2) 2-Dehydro-3-deoxy-D-arabino-heptonate 7-phosphate => 3-Dehydroquinate. 2-Dehydro-3-deoxy-D-arabino-heptonate 7-phosphate <=> 3-Dehydroquinate + Orthophosphate (R03083, EC 4.2.3.4). Catalysed by 3-dehydroquinate synthase: EUS_04050.
3) 3-Dehydroquinate => 3-Dehydroshikimate. 3-Dehydroquinate <=> 3-Dehydroshikimate + H2O (R03084, EC 4.2.1.10). Catalysed by 3-dehydroquinate dehydratase II: EUS_05950.
4) 3-Dehydroshikimate => Shikimate. Reaction R02413. No gene is listed for this step.
5) Shikimate => Shikimate 3-phosphate. ATP + Shikimate <=> ADP + Shikimate 3-phosphate (R02412, EC 2.7.1.71). Catalysed by shikimate kinase: EUS_22470, EUS_26460.
6) Shikimate 3-phosphate => 5-O-(1-Carboxyvinyl)-3-phosphoshikimate. Phosphoenolpyruvate + Shikimate 3-phosphate <=> Orthophosphate + 5-O-(1-Carboxyvinyl)-3-phosphoshikimate (R03460, EC 2.5.1.19). Catalysed by 3-phosphoshikimate 1-carboxyvinyltransferase: EUS_14530.
7) 5-O-(1-Carboxyvinyl)-3-phosphoshikimate => Chorismate. 5-O-(1-Carboxyvinyl)-3-phosphoshikimate <=> Chorismate + Orthophosphate (R01714, EC 4.2.3.5). Catalysed by chorismate synthase: EUS_14540.

[Glycolysis, core module involving three-carbon compounds (module M00002, partly present)]
1) Glycerone phosphate <=> D-Glyceraldehyde 3-phosphate. D-Glyceraldehyde 3-phosphate <=> Glycerone phosphate (R01015, EC 5.3.1.1). Catalysed by triosephosphate isomerase (TIM): EUS_22210.
2) D-Glyceraldehyde 3-phosphate <=> 3-Phospho-D-glyceroyl phosphate. D-Glyceraldehyde 3-phosphate + Orthophosphate + NAD+ <=> 3-Phospho-D-glyceroyl phosphate + NADH + H+ (R01061, EC 1.2.1.12). Catalysed by glyceraldehyde 3-phosphate dehydrogenase (phosphorylating): EUS_12130.
3) 3-Phospho-D-glyceroyl phosphate <=> 3-Phospho-D-glycerate. ATP + 3-Phospho-D-glycerate <=> ADP + 3-Phospho-D-glyceroyl phosphate (R01512, EC 2.7.2.3). Catalysed by phosphoglycerate kinase: EUS_22200.
4) 3-Phospho-D-glycerate <=> 2-Phospho-D-glycerate. 2-Phospho-D-glycerate <=> 3-Phospho-D-glycerate (R01518, EC 5.4.2.12). Catalysed by 2,3-bisphosphoglycerate-independent phosphoglycerate mutase: EUS_22220; 2,3-bisphosphoglycerate-independent phosphoglycerate mutase: EUS_07740.
5) 2-Phospho-D-glycerate <=> Phosphoenolpyruvate. Reaction R00658. No gene is listed for this step.
6) Phosphoenolpyruvate => Pyruvate. ATP + Pyruvate <=> ADP + Phosphoenolpyruvate (R00200, EC 2.7.1.40). Catalysed by pyruvate kinase: EUS_25920.

[Methionine biosynthesis, aspartate => homoserine => methionine (module M00017, partly present)]
1) L-Aspartate => 4-Phospho-L-aspartate. Reaction R00480 (EUS_22560), as in step 1 of module M00016.
2) 4-Phospho-L-aspartate => L-Aspartate 4-semialdehyde. Reaction R02291 (EUS_09570), as in step 2 of module M00016.
3) L-Aspartate 4-semialdehyde => L-Homoserine. L-Homoserine + NAD+ <=> L-Aspartate 4-semialdehyde + NADH + H+ (R01773, EC 1.1.1.3). Catalysed by homoserine dehydrogenase: EUS_07820. Alternatively: L-Homoserine + NADP+ <=> L-Aspartate 4-semialdehyde + NADPH + H+ (R01775, EC 1.1.1.3). Catalysed by homoserine dehydrogenase: EUS_07820.
4) L-Homoserine => O-Succinyl-L-homoserine. Succinyl-CoA + L-Homoserine <=> CoA + O-Succinyl-L-homoserine (R01777, EC 2.3.1.46). Catalysed by homoserine O-succinyltransferase/O-acetyltransferase: EUS_11360.
5) O-Succinyl-L-homoserine => L-Cystathionine. Reaction R03260. No gene is listed for this step.
6) From the product of step 3: L-Homoserine => O-Phospho-L-homoserine. Reaction R01771. No gene is listed for this step.
7) O-Phospho-L-homoserine => L-Cystathionine. Reaction R13363. No gene is listed for this step.
8) L-Cystathionine => L-Homocysteine. Reaction R01286. No gene is listed for this step.
9) L-Homocysteine => L-Methionine. Reaction R00946 or R04405. No gene is listed for this step.

[Tyrosine biosynthesis, chorismate => HPP => tyrosine (module M00025, partly present)]
1) Chorismate <=> Prephenate (R01715, EC 5.4.99.5). Catalysed by chorismate mutase / prephenate dehydratase: EUS_24630.
2) Prephenate => 3-(4-Hydroxyphenyl)pyruvate. Prephenate + NAD+ <=> 3-(4-Hydroxyphenyl)pyruvate + CO2 + NADH + H+ (R01728, EC 1.3.1.12). Catalysed by prephenate dehydrogenase: EUS_08650.
3) 3-(4-Hydroxyphenyl)pyruvate => L-Tyrosine. L-Tyrosine + 2-Oxoglutarate <=> 3-(4-Hydroxyphenyl)pyruvate + L-Glutamate (R00734, EC 2.6.1.9). Catalysed by histidinol-phosphate aminotransferase: EUS_07980.

[Serine biosynthesis, glycerate-3P => serine (module M00020, partly present)]
1) 3-Phospho-D-glycerate <=> 3-Phosphonooxypyruvate. 3-Phospho-D-glycerate + NAD+ <=> 3-Phosphonooxypyruvate + NADH + H+ (R01513, EC 1.1.1.95). Catalysed by D-3-phosphoglycerate dehydrogenase / 2-oxoglutarate reductase: EUS_20550.
2) 3-Phosphonooxypyruvate <=> O-Phospho-L-serine. O-Phospho-L-serine + 2-Oxoglutarate <=> 3-Phosphonooxypyruvate + L-Glutamate (R04173, EC 2.6.1.52). Catalysed by phosphoserine aminotransferase: EUS_20560.
3) O-Phospho-L-serine => L-Serine. Reaction R00582. No gene is listed for this step.

[Formaldehyde assimilation, ribulose monophosphate pathway (module M00345, partly present)]
1) D-Ribulose 5-phosphate + Formaldehyde <=> D-arabino-Hex-3-ulose 6-phosphate. Reaction R05338. No gene is listed for this step.
2) D-arabino-Hex-3-ulose 6-phosphate <=> D-Fructose 6-phosphate. Reaction R05339. No gene is listed for this step.
3) D-Fructose 6-phosphate <=> D-Fructose 1,6-bisphosphate. ATP + D-Fructose 6-phosphate <=> ADP + D-Fructose 1,6-bisphosphate (R00756, EC 2.7.1.11). Catalysed by 6-phosphofructokinase 1: EUS_19180; ATP-dependent phosphofructokinase / diphosphate-dependent phosphofructokinase: EUS_13930, EUS_26270.
4) D-Fructose 1,6-bisphosphate <=> D-Glyceraldehyde 3-phosphate. D-Fructose 1,6-bisphosphate <=> Glycerone phosphate + D-Glyceraldehyde 3-phosphate (R01068, EC 4.1.2.13). Catalysed by fructose-bisphosphate aldolase, class II: EUS_11820.

[Further reactions]
2,3,4,5-Tetrahydrodipicolinate => LL-2,6-Diaminoheptanedioate. LL-2,6-Diaminoheptanedioate + 2-Oxoglutarate <=> 2,3,4,5-Tetrahydrodipicolinate + L-Glutamate + H2O (R07613, EC 2.6.1.83). Catalysed by LL-diaminopimelate aminotransferase: EUS_01380.
L-Threonine => 2-Oxobutanoate. L-Threonine <=> 2-Oxobutanoate + Ammonia (R00996, EC 4.3.1.19). Catalysed by threonine dehydratase: EUS_09400.
L-Methionine => S-Adenosyl-L-methionine. Orthophosphate + Diphosphate + S-Adenosyl-L-methionine <=> ATP + L-Methionine + H2O (R00177, EC 2.5.1.6). Catalysed by S-adenosylmethionine synthetase: EUS_21680.
Indoleglycerol phosphate => L-Tryptophan. L-Serine + Indoleglycerol phosphate <=> L-Tryptophan + D-Glyceraldehyde 3-phosphate + H2O (R02722, EC 4.2.1.20). Catalysed by tryptophan synthase beta chain: EUS_26390.
O-Phospho-L-homoserine => L-Threonine. O-Phospho-L-homoserine + H2O <=> L-Threonine + Orthophosphate (R01466, EC 4.2.3.1). Catalysed by threonine synthase: EUS_10830.
(R)-2-Methylmalate => 2-Methylmaleate. (R)-2-Methylmalate <=> 2-Methylmaleate + H2O (R03896, EC 4.2.1.35). Catalysed by 3-isopropylmalate/(R)-2-methylmalate dehydratase large subunit: EUS_00550.
2-Methylmaleate => D-erythro-3-Methylmalate. 2-Methylmaleate + H2O <=> D-erythro-3-Methylmalate (R03898, EC 4.2.1.35). Catalysed by 3-isopropylmalate/(R)-2-methylmalate dehydratase large subunit: EUS_00550.
D-erythro-3-Methylmalate => 2-Oxobutanoate. 2-Oxobutanoate + CO2 + NADH + H+ <=> D-erythro-3-Methylmalate + NAD+ (R00994, EC 1.1.1.85). Catalysed by 3-isopropylmalate dehydrogenase: EUS_00590.
Prephenate => Phenylpyruvate. Prephenate <=> Phenylpyruvate + H2O + CO2 (R01373, EC 4.2.1.51). Catalysed by chorismate mutase / prephenate dehydratase: EUS_24630.
Phenylpyruvate => L-Phenylalanine. L-Phenylalanine + 2-Oxoglutarate <=> Phenylpyruvate + L-Glutamate (R00694, EC 2.6.1.9). Catalysed by histidinol-phosphate aminotransferase: EUS_07980.
L-Arogenate => L-Phenylalanine. L-Arogenate <=> L-Phenylalanine + H2O + CO2 (R00691, EC 4.2.1.51). Catalysed by chorismate mutase / prephenate dehydratase: EUS_24630.
D-Ribose 5-phosphate => 5-Phospho-alpha-D-ribose 1-diphosphate. ATP + D-Ribose 5-phosphate <=> AMP + 5-Phospho-alpha-D-ribose 1-diphosphate (R01049, EC 2.7.6.1). Catalysed by ribose-phosphate pyrophosphokinase: EUS_13880.
3-Methyl-2-oxobutanoic acid => alpha-Isopropylmalate. alpha-Isopropylmalate + CoA <=> Acetyl-CoA + 3-Methyl-2-oxobutanoic acid + H2O (R01213, EC 2.3.3.13). Catalysed by 2-isopropylmalate synthase: EUS_11260.
alpha-Isopropylmalate => (2R,3S)-3-Isopropylmalate. (2R,3S)-3-Isopropylmalate <=> alpha-Isopropylmalate (R10170, EC 4.2.1.33). Catalysed by 3-isopropylmalate/(R)-2-methylmalate dehydratase large subunit: EUS_00550.
(2R,3S)-3-Isopropylmalate => 4-Methyl-2-oxopentanoate. (2R,3S)-3-Isopropylmalate + NAD+ <=> 4-Methyl-2-oxopentanoate + CO2 + NADH + H+ (R10052, EC 1.1.1.85). Catalysed by 3-isopropylmalate dehydrogenase: EUS_00590.
L-Aspartate => L-Asparagine. ATP + L-Aspartate + L-Glutamine + H2O <=> AMP + Diphosphate + L-Asparagine + L-Glutamate (R00578, EC 6.3.5.4). Catalysed by asparagine synthase (glutamine-hydrolysing): EUS_20360.
L-Glutamate => L-Glutamine. ATP + L-Glutamate + Ammonia <=> ADP + Orthophosphate + L-Glutamine (R00253, EC 6.3.1.2). Catalysed by glutamine synthetase: EUS_19010.
L-Glutamine => L-Glutamate. 2 L-Glutamate + NADP+ <=> L-Glutamine + 2-Oxoglutarate + NADPH + H+ (R00114, EC 1.4.1.13). Catalysed by glutamate synthase (NADPH) small chain: EUS_20630.
L-Serine => Pyruvate. L-Serine <=> Pyruvate + Ammonia (R00220, EC 4.3.1.19). Catalysed by threonine dehydratase: EUS_09400.
(S)-1-Pyrroline-5-carboxylate => L-Proline. L-Proline + NAD+ <=> (S)-1-Pyrroline-5-carboxylate + NADH + H+ (R01248, EC 1.5.1.2). Catalysed by pyrroline-5-carboxylate reductase: EUS_19150.
O-Phospho-L-serine => L-Cysteine. O-Phospho-L-serine + Hydrogen sulfide <=> L-Cysteine + Orthophosphate (R07274, EC 2.5.1.47). Catalysed by cysteine synthase: EUS_26760.
L-Histidinol => L-Histidine. L-Histidinol + 2 NAD+ + H2O <=> L-Histidine + 2 NADH + 2 H+ (R01158, EC 1.1.1.23). Catalysed by histidinol dehydrogenase: EUS_07970.
L-Leucine <=> 4-Methyl-2-oxopentanoate. L-Leucine + 2-Oxoglutarate <=> 4-Methyl-2-oxopentanoate + L-Glutamate (R01090, EC 2.6.1.42). Catalysed by branched-chain amino acid aminotransferase: EUS_00930.

[Modules complete in this genome]
Valine/isoleucine biosynthesis, pyruvate => valine / 2-oxobutanoate => isoleucine (M00019)
Cysteine biosynthesis, serine => cysteine (M00021)
Ornithine biosynthesis, glutamate => ornithine (M00028)
Citrate cycle, first carbon oxidation, oxaloacetate => 2-oxoglutarate (M00010)
PRPP biosynthesis, ribose-5P => PRPP (M00005)
Pentose phosphate pathway, non-oxidative phase, fructose-6P => ribose-5P (M00007)
Proline biosynthesis, glutamate => proline (M00015)
Isoleucine biosynthesis, threonine => 2-oxobutanoate => isoleucine (M00570)
Arginine biosynthesis, ornithine => arginine (M00844)
